A KEGG organism pathway
Organism: Vibrio sp. NTOU-M3 (Prokaryotes > Bacteria > other Gammaproteobacteria > Vibrio)
Derived from the reference map by orthology, which does not show that the pathway is active here.
Only part of this genome's gene assignments is listed here.

[Reaction sequence 1]
1. Sulfate => Adenylyl sulfate. ATP + Sulfate <=> Diphosphate + Adenylyl sulfate (R00529, EC 2.7.7.4). Catalysed by sulfate adenylyltransferase subunit 1: cysN (AB2S62_13020); sulfate adenylyltransferase subunit 2: cysD (AB2S62_13025).
2. Adenylyl sulfate => 3'-Phosphoadenylyl sulfate. ATP + Adenylyl sulfate <=> ADP + 3'-Phosphoadenylyl sulfate (R00509, EC 2.7.1.25). Catalysed by adenylylsulfate kinase: cysC (AB2S62_13010).
3. 3'-Phosphoadenylyl sulfate => Sulfite. Thioredoxin + 3'-Phosphoadenylyl sulfate <=> Thioredoxin disulfide + Sulfite + Adenosine 3',5'-bisphosphate (R02021, EC 1.8.4.8). Catalysed by phosphoadenosine phosphosulfate reductase: AB2S62_12960.
4. Sulfite => Hydrogen sulfide. Hydrogen sulfide + 3 NADP+ + 3 H2O <=> Sulfite + 3 NADPH + 3 H+ (R00858, EC 1.8.1.2). Catalysed by sulfite reductase (NADPH) flavoprotein alpha-component: AB2S62_12970; sulfite reductase (NADPH) hemoprotein beta-component: cysI (AB2S62_12965).

[Further reactions]
Hydrogen sulfide => L-Cysteine. O-Acetyl-L-serine + Hydrogen sulfide <=> L-Cysteine + Acetate (R00897, EC 2.5.1.47). Catalysed by cysteine synthase: cysK (AB2S62_03680).

This pathway is Sulfur cycle - Vibrio sp. NTOU-M3.
KEGG pathway vio01320
Class: Pathway map

[Modules complete in this genome]
Cysteine biosynthesis, serine => cysteine (M00021)
Assimilatory sulfate reduction, sulfate => H2S (M00176)
